AGORA2 Staphylococcus aureus M0077: genome-scale metabolic model of Staphylococcus aureus M0077 (version 2.01)
AGORA2 reconstructs the metabolism of human-associated microbes: drafts from KBase/ModelSEED refined with the DEMETER pipeline (Heinken et al. 2023, PMID 36658342).

The model has 1409 reactions, 1171 metabolites and 825 genes. Metabolites by compartment: cytosol 1005, extracellular space 166.

Subsystems (reactions, genes):
- Transport, extracellular: 190, 145
- Exchange/demand reaction: 183, 112
- Glycerophospholipid metabolism: 160, 22
- Fatty acid synthesis: 124, 11
- Cell wall biosynthesis: 74, 33
- Nucleotide interconversion: 67, 30
- Valine, leucine, and isoleucine metabolism: 33, 26
- Glycolysis/gluconeogenesis: 33, 33
- Ubiquinone and other terpenoid-quinone biosynthesis: 24, 12
- Arginine and proline metabolism: 24, 25
- Folate metabolism: 24, 18
- Pyrimidine synthesis: 23, 14
- Pyruvate metabolism: 22, 26
- Glycine, serine, alanine, and threonine metabolism: 22, 23
- Citric acid cycle: 21, 21
- Pentose phosphate pathway: 20, 19
- Methionine and cysteine metabolism: 19, 20
- Peptide metabolism: 18, 3
- Histidine metabolism: 17, 16
- Reactions with no subsystem: 15, 20
- Vitamin B2 metabolism: 14, 13
- Aminosugar metabolism: 13, 16
- Thiamine metabolism: 12, 9
- Vitamin B12 metabolism: 11, 3
- CoA synthesis: 11, 10
- Purine synthesis: 11, 12
- Phenylalanine metabolism: 11, 11
- Purine catabolism: 10, 9
- Heme synthesis: 10, 10
- Pyrimidine catabolism: 10, 4
- NAD metabolism: 10, 8
- Galactose metabolism: 9, 6
- Tryptophan metabolism: 9, 14
- Fatty acid oxidation: 9, 8
- Lysine metabolism: 8, 8
- Alanine and aspartate metabolism: 8, 8
- Terpenoid backbone biosynthesis: 8, 5
- Drug metabolism: 7, 4
- Glutamate metabolism: 7, 8
- Glyoxylate and dicarboxylate metabolism: 7, 9
- Glutathione metabolism: 6, 4
- Urea cycle: 6, 7
- Cholesterol metabolism: 6, 5
- Fructose and mannose metabolism: 6, 6
- Propanoate metabolism: 5, 7
- Butanoate metabolism: 5, 5
- Squalene and cholesterol synthesis: 5, 5
- Starch and sucrose metabolism: 5, 3
- Unassigned: 5, 4
- Beta-alanine metabolism: 4, 3
- Nucleotide salvage pathway: 4, 4
- Biotin metabolism: 4, 5
- Pentose and glucuronate interconversions: 3, 3
- Tetrahydrobiopterin metabolism: 3, 2
- Naphthalene degradation: 3, 1
- Inositol phosphate metabolism: 3, 1
- Tyrosine metabolism: 3, 4
- ROS detoxification: 3, 8
- Polycyclic aromatic hydrocarbon degradation: 2, 1
- Vitamin B6 metabolism: 2, 3
- Aminobenzoate degradation: 2, 2
- Methane metabolism: 2, 2
- Oxidative phosphorylation: 2, 5
- tRNA Charging: 2, 2
- Nitrogen metabolism: 2, 1
- Sulfur metabolism: 2, 4
- Benzoate degradation: 1, 1
- Miscellaneous: 1, 0
- Selenoamino acid metabolism: 1, 1
- Biosynthesis of siderophore group nonribosomal peptides: 1, 1
- Lipoate metabolism: 1, 2
- Others: 1, 1